One subsystem of 1225197.5 (emmamglass/Bacterial_Pathogens_GENRE_Database), a genome-scale metabolic model of Streptococcus mutans B04Sm5: 11 reactions and 19 genes.
The model file names no subsystems; reactions are grouped by the subsystem or pathway that their identifiers have in BiGG, VMH, KEGG or MetaCyc, so a group may be only a fragment of its pathway.
Identifiers like fnu:FN0314 are KEGG genes, often of other species, which seem to stand in for this genome's matching genes.

1. Caffeoyl-CoA O-methyltransferase, EC 2.1.1.104
   Caffeoyl-CoA + S-Adenosyl-L-methionine <-> Feruloyl-CoA + S-Adenosyl-homocysteine + H+  (cytosol)
   Genes: fnu:FN0314

2. 3-Hydroxyadipyl-Coa Dehydrogenase, EC 1.1.1.157, 1.1.1.35
   (3S)-3-Hydroxyadipyl-CoA + NAD <-> 3-Oxoadipyl-CoA + NADH + H+  (cytosol)
   Genes: lgy:T479_05830

3. Phenylalanine Transaminase, EC 2.6.1.1, 2.6.1.5, 2.6.1.57
   L-Glutamate + Phenylpyruvate <-> 2-Oxoglutarate + L-Phenylalanine  (cytosol)
   Genes: nid:NPIRD3C_1728 or mdv:C5Q96_00430 or smut:SMUGS5_05700

4. 2-oxopent-4-enoate hydratase, EC 4.2.1.80
   Oxopent-4-enoate + H2O <-> 4-Hydroxy-2-oxovalerate  (cytosol)
   Genes: ebw:BWG_0239

5. N-Benzoylglycine amidohydrolase, EC 3.5.1.32
   Hippurate + H2O <-> Benzoate + Glycine  (cytosol)
   Genes: ngg:RG540_CH38170

6. 2,3-Dehydroadipyl-Coa Hydratase, EC 4.2.1.17
   (3S)-3-Hydroxyadipyl-CoA <-> 5-Carboxy-2-pentenoyl-CoA + H2O  (cytosol)
   Genes: dex:HWD60_13890

7. 2-phenylacetamide amidohydrolase, EC 3.5.1.4
   2-Phenylacetamide + H2O + H+ <-> NH3 + PACT  (cytosol)
   Genes: lagg:B0E33_10030 or fbt:D770_25305 or smut:SMUGS5_05405 or vei:Veis_0353

8. Phenylacetate-Coa Ligase, EC 6.2.1.30
   PACT + ATP + CoA -> Phenylacetyl-CoA + PPi + AMP + 2 H+  (cytosol)
   Genes: dwd:DSCW_47150 or dalk:DSCA_28400 or dov:DSCO28_35770 or dba:Dbac_1405

9. Phenylacetyl-Coa:Oxygen Oxidoreductase (1,2-Epoxidizing), EC 1.14.13.149
   NADPH + O2 + H+ + Phenylacetyl-CoA -> 2-(1,2-Epoxy-1,2-dihydrophenyl)acetyl-CoA + H2O + NADP  (cytosol)
   Genes: anx:ACH33_08155

10. R09840, EC 3.1.2.-
   H2O + Phenylacetyl-CoA -> 2-phenylacetate + CoA + H+  (cytosol)
   Genes: aarg:Aargi30884_27200

11. Acetaldehyde Dehydrogenase (Acetylating), EC 1.2.1.10
   NAD + CoA + Acetaldehyde <-> NADH + Acetyl-CoA + H+  (cytosol)
   Genes: smc:SmuNN2025_0126

Genes: dwd:DSCW_47150, dalk:DSCA_28400, dov:DSCO28_35770, dba:Dbac_1405, fnu:FN0314, lgy:T479_05830, anx:ACH33_08155, nid:NPIRD3C_1728, mdv:C5Q96_00430, smut:SMUGS5_05700, ebw:BWG_0239, ngg:RG540_CH38170, dex:HWD60_13890, aarg:Aargi30884_27200, lagg:B0E33_10030, fbt:D770_25305, smut:SMUGS5_05405, vei:Veis_0353, smc:SmuNN2025_0126

Subsystem: Phenylalanine metabolism